Galactose metabolism in [Clostridium] sp. CAG:1024 (metagenomic species pangenome msp_0720)
Subsystem of Gut microbiome atlas model msp_0720, a genome-scale metabolic model of [Clostridium] sp. CAG:1024 (metagenomic species pangenome msp_0720). It holds 11 reactions.
The model file names no subsystems; reactions are grouped by the subsystem or pathway that their identifiers have in BiGG, VMH, KEGG or MetaCyc, so a group may be only a fragment of its pathway.

- UDP-glucose <-> UDP-galactose in the cytosol. UDPglucose 4-epimerase (EC 5.1.3.2), no gene assigned.
- UDP-galactose <-> UDP-D-galacto-1,4-furanose in the cytosol. UDP-D-galactopyranose furanomutase (EC 5.4.99.9), no gene assigned.
- H2O + Sucrose -> D-Glucose + D-Fructose in the cytosol. alpha-D-Glucoside glucohydrolase (EC 3.2.1.20, 3.2.1.26, 3.2.1.48), no gene assigned.
- ATP + Galactose -> ADP + D-Galactose 1-phosphate in the cytosol. ATP:D-galactose 1-phosphotransferase (EC 2.7.1.6), no gene assigned.
- H+ + LACT + Protein N-pros-phosphohistidine -> Lactose-6-phosphate + Protein histidine in the cytosol. Protein-N(pai)-phosphohistidine:sugar N(pai)-phosphotransferase (EC 2.7.1.69), no gene assigned.
- H2O + D-Galactosamine 6-phosphate <-> NH3 + D-Tagatose 6-phosphate in the cytosol. rxn11877 (EC 5.3.1.-), no gene assigned.
- ATP + D-Tagatose 6-phosphate -> ADP + D-Tagatose 1,6-biphosphate in the cytosol. ATP:D-tagatose-6-phosphate 1-phosphotransferase (EC 2.7.1.11, 2.7.1.144, 2.7.1.145, 2.7.1.56), no gene assigned.
- D-Tagatose 1,6-biphosphate <-> Glycerone-phosphate + Glyceraldehyde3-phosphate in the cytosol. D-Tagatose 1,6-bisphosphate triosephosphate lyase (EC 4.1.2.40), no gene assigned.
- ITP + D-Tagatose 6-phosphate <-> IDP + D-Tagatose 1,6-biphosphate in the cytosol. ITP:D-Tagatose 6-phosphate 1-phosphotransferase (EC 2.7.1.11), no gene assigned.
- CTP + D-Tagatose 6-phosphate -> CDP + D-Tagatose 1,6-biphosphate in the cytosol. CTP:D-Tagatose 6-phosphate 1-phosphotransferase (EC 2.7.1.11), no gene assigned.
- UTP + D-Tagatose 6-phosphate -> UDP + D-Tagatose 1,6-biphosphate in the cytosol. UTP:D-Tagatose 6-phosphate 1-phosphotransferase (EC 2.7.1.11), no gene assigned.